Organism: Rattus norvegicus
Category: Metabolic

## Reactions
1. NADH + Dihydroxyacetone phosphate + Hydrogen Ion => NAD + Glycerol 3-phosphate; enzyme: Glycerol-3-phosphate dehydrogenase [NAD(+)], cytoplasmic (Gpd1l)
2. Anteisopentacosanoyl-CoA + Glycerol 3-phosphate => Coenzyme A + LPA(a-25:0/0:0); enzyme: Glycerol-3-phosphate acyltransferase 2, mitochondrial (Gpat2)
3. Transport: LPA(a-25:0/0:0) [Mitochondrial Outer Membrane] => LPA(a-25:0/0:0) [Endoplasmic Reticulum Membrane]
4. LPA(a-25:0/0:0) + Anteisotridecanoyl-CoA => Coenzyme A + PA(a-25:0/a-13:0); enzyme: 1-acylglycerol-3-phosphate O-acyltransferase 1
5. PA(a-25:0/a-13:0) + Water => DG(a-25:0/a-13:0/0:0) + Phosphate; enzyme: Lipin 2
6. Isotetradecanoyl-CoA + DG(a-25:0/a-13:0/0:0) => Coenzyme A + TG(a-25:0/a-13:0/i-14:0); enzyme: Diacylglycerol O-acyltransferase (Dgat1)

## Linked pathways
Glycolysis via Dihydroxyacetone phosphate

## Proteins
Glycerol-3-phosphate dehydrogenase [NAD(+)] (Gpd1l, D3ZAP9); Glycerol-3-phosphate acyltransferase 2, mitochondrial (Gpat2, D3ZI76); 1-acylglycerol-3-phosphate O-acyltransferase 1; Lipin 2; Diacylglycerol O-acyltransferase 1 (Dgat1, Q9ERM3)

## Metabolites
Anteisopentacosanoyl-CoA; Anteisotridecanoyl-CoA; Coenzyme A; DG(a-25:0/a-13:0/0:0); Dihydroxyacetone phosphate; Glycerol 3-phosphate; Hydrogen Ion; Isotetradecanoyl-CoA; LPA(a-25:0/0:0); NAD; NADH; PA(a-25:0/a-13:0); Phosphate; TG(a-25:0/a-13:0/i-14:0); Water

## Summary
A triglyceride (TG, triacylglycerol, TAG, or triacylglyceride) is an ester derived from glycerol and three fatty acids. Triglycerides are the main constituents of body fat in humans and other animals, as well as vegetable fat. They are also present in the blood to enable the bidirectional transference of adipose fat and blood glucose from the liver, and are a major component of human skin oils (Wikipedia). De novo biosynthesis of triglycerides is also known as the phosphatidic acid pathway, and it is mainly associated with the liver and adipose tissue. All membrane-localized enzymes are coloured dark green in the image. First, dihydroxyacetone phosphate (or glycerone phosphate) from glycolysis is used by the cytosolic enzyme glycerol-3-phosphate dehydrogenase [NAD(+)] to synthesize sn-glycerol 3-phosphate. Second, the mitochondrial outer membrane enzyme glycerol-3-phosphate acyltransferase esterifies an acyl-group to the sn-1 position of sn-glycerol 3-phosphate to form 1-acyl-sn-glycerol 3-phosphate (lysophosphatidic acid or LPA). The next three steps are localized to the endoplasmic reticulum membrane. The enzyme 1-acyl-sn-glycerol-3-phosphate acyltransferase converts LPA into phosphatidic acid (1,2-diacyl-sn-glycerol 3-phosphate) by esterifying an acyl-group to the sn-2 position of the glycerol backbone. Next, magnesium-dependent phosphatidate phosphatase catalyzes the conversion of phosphatidic acid into diacylglycerol. Last, the enzyme diacylglycerol O-acyltransferase synthesizes triacylglycerol from diacylglycerol and a fatty acyl-CoA.

Pathway: De Novo Triacylglycerol Biosynthesis TG(a-25:0/a-13:0/i-14:0) (SMP0107098, PW108139)